One subsystem of 1174 (emmaatlls/git_repository_emma), a genome-scale metabolic model of an organism or community that the file does not name: 7 reactions and 4 genes.
The model file names no subsystems; reactions are grouped by the subsystem or pathway that their identifiers have in BiGG, VMH, KEGG or MetaCyc, so a group may be only a fragment of its pathway.

reaction | equation | compartment | EC | gene rule | PMID
Arginase | L-Arginine + H2O → L Ornithine + Urea | cytosol | 3.5.3.1 | CMLODL_04421 | -
3 hydroxyisobutyrate dehydrogenase | 3-Hydroxy-2-methylpropanoate + NAD+ → 2-Methyl-3-oxopropanoate + H+ + NADH | cytosol | - | CMLODL_02340 or CMLODL_04857 | -
Imidazole glycerol 3 phosphate synthase | L-Glutamine + 5-[(5-phospho-1-deoxyribulos-1-ylamino)methylideneamino]-1-(5-phosphoribosyl)imidazole-4-carboxamide → 5-Amino-1-(5-Phospho-D-ribosyl)imidazole-4-carboxamide + D-erythro-1-(Imidazol-4-yl)glycerol 3-phosphate + L-Glutamate + H+ | cytosol | 2.4.2.-, 4.1.3.- | CMLODL_00050 | -
L methionine R oxide reductase  trdrd | L methionine R oxide + Reduced thioredoxin → H2O + L-Methionine + Oxidized thioredoxin | cytosol | - | - | -
L methionine S oxide reductase  trdrd | L Methionine S oxide + Reduced thioredoxin → H2O + L-Methionine + Oxidized thioredoxin | cytosol | 1.8.4.13, 1.8.4.14 | - | -
5 deoxyribos 5 ylhomocysteinase | H2O + S-Ribosyl-L-homocysteine → L-Homocysteine + D-Ribose | cytosol | 4.4.1.21 | - | -
Sulfinoalanine decarboxylase | L-Cysteate + H+ → CO2 + Taurine | cytosol | 4.1.1.15, 4.1.1.29 | - | -

Genes: CMLODL_04421, CMLODL_02340, CMLODL_04857, CMLODL_00050

Subsystem: Amino acids and related molecules